Path2Models BMID000000142613: Valine, leucine and isoleucine degradation
Organism: Bacillus subtilis subsp. subtilis str. BAB-1
23 reactions and 25 genes.
The model assigns no subsystems; reactions are grouped by the KEGG pathway of their KEGG reaction, so a group may be only a fragment of its pathway. Arrows are two-way because the pipeline did not curate directions.

1. succinyl-CoA:acetoacetate CoA-transferase (MNXR3946_i), EC 2.8.3.5
   acetoacetate + succinyl-CoA(5-) <-> acetoacetyl-CoA(4-) + succinate(2-)  (intracellular)
   Genes: I653_19140 or I653_19145

2. Acetyl-CoA:acetyl-CoA C-acetyltransferase (MNXR341_i), EC 2.3.1.16, 2.3.1.9
   CoA + acetoacetyl-CoA(4-) <-> 2 acetyl-CoA(4-)  (intracellular)
   Genes: I653_05235 or I653_11595

3. (S)-3-hydroxy-3-methylglutaryl-CoA acetoacetate-lyase (acetyl-CoA-forming) (MNXR2984_i), EC 4.1.3.4
   acetoacetate + acetyl-CoA(4-) <-> (3S)-3-hydroxy-3-methylglutaryl-CoA(5-)  (intracellular)
   Genes: I653_09470

4. R07599 (MNXR60443_i), EC 1.2.4.4
   2 H(+) + 3-methyl-2-oxobutanoate + Thiamine diphosphate <-> CO(2) + 2-Methyl-1-hydroxypropyl-TPP  (intracellular)
   Genes: I653_11530 or I653_11535

5. R07600 (MNXR60444_i), EC 1.2.4.4
   H(+) + [Dihydrolipoyllysine-residue (2-methylpropanoyl)transferase] S-(2-methylpropanoyl)dihydrolipoyllysine + Thiamine diphosphate <-> 2-Methyl-1-hydroxypropyl-TPP + Enzyme N6-(lipoyl)lysine  (intracellular)
   Genes: I653_11530 or I653_11535

6. enzyme N6-(dihydrolipoyl)lysine:NAD+ oxidoreductase (MNXR60456_i), EC 1.8.1.4
   H(+) + NADH(2-) + Enzyme N6-(lipoyl)lysine <-> dihydrolipoylprotein + NAD(+)  (intracellular)
   Genes: I653_04060 or I653_07505 or I653_11540 or I653_10020 or I653_10025 or I653_11525 or I653_11530 or I653_11535 or I653_04045 or I653_04050 or I653_04055 or I653_07490 or I653_07495 or I653_07500

7. (S)-2-methylbutanoyl-CoA:enzyme N6-(dihydrolipoyl)lysine S-(2-methylbutanoyl)transferase (MNXR59455_i), EC 2.3.1.168
   dihydrolipoylprotein + 2-methylbutanoyl-CoA <-> CoA + [Dihydrolipoyllysine-residue (2-methylpropanoyl)transferase] S-(2-methylbutanoyl)dihydrolipoyllysine  (intracellular)
   Genes: I653_11525 or I653_04060 or I653_07505 or I653_11530 or I653_11535 or I653_11540

8. R07604 (MNXR60448_i), EC 1.2.4.4
   H(+) + [Dihydrolipoyllysine-residue (2-methylpropanoyl)transferase] S-(2-methylbutanoyl)dihydrolipoyllysine + Thiamine diphosphate <-> 2-Methyl-1-hydroxybutyl-TPP + Enzyme N6-(lipoyl)lysine  (intracellular)
   Genes: I653_11530 or I653_11535 or I653_04060 or I653_07505 or I653_11525 or I653_11540

9. R07603 (MNXR60447_i), EC 1.2.4.4
   2 H(+) + (S)-3-methyl-2-oxovalerate + Thiamine diphosphate <-> CO(2) + 2-Methyl-1-hydroxybutyl-TPP  (intracellular)
   Genes: I653_11530 or I653_11535 or I653_04060 or I653_07505 or I653_11525 or I653_11540

10. (S)-Methylmalonate semialdehyde:NAD+ oxidoreductase (CoA-propanoylating) (MNXR3609_i), EC 1.2.1.27
   CoA + NAD(+) + (S)-methylmalonate semialdehyde <-> NADH(2-) + CO(2) + propionyl-CoA(4-)  (intracellular)
   Genes: I653_19540

11. R07601 (MNXR60445_i), EC 1.2.4.4
   2 H(+) + 4-methyl-2-oxopentanoate + Thiamine diphosphate <-> CO(2) + 3-Methyl-1-hydroxybutyl-TPP  (intracellular)
   Genes: I653_11530 or I653_11535

12. R07602 (MNXR60446_i), EC 1.2.4.4
   H(+) + [Dihydrolipoyllysine-residue (2-methylpropanoyl)transferase] S-(3-methylbutanoyl)dihydrolipoyllysine + Thiamine diphosphate <-> 3-Methyl-1-hydroxybutyl-TPP + Enzyme N6-(lipoyl)lysine  (intracellular)
   Genes: I653_11530 or I653_11535

13. (3R)-beta-leucine:NAD+ oxidoreductase(deaminating) (MNXR15507_i), EC 1.4.1.9
   H2O + (3R)-beta-leucine zwitterion + NAD(+) <-> H(+) + NADH(2-) + NH4(+) + 3-oxo-4-methylpentanoate  (intracellular)
   Genes: I653_11550

14. L-leucine:NAD+ oxidoreductase (deaminating) (MNXR5732_i), EC 1.4.1.9
   H(+) + NADH(2-) + NH4(+) + 4-methyl-2-oxopentanoate <-> L-leucine zwitterion + H2O + NAD(+)  (intracellular)
   Genes: I653_11550 or I653_01160 or I653_18925

15. L-Leucine:2-oxoglutarate aminotransferase (MNXR31792_i), EC 2.6.1.42, 2.6.1.6, 2.6.1.67
   4-methyl-2-oxopentanoate + L-glutamate <-> L-leucine zwitterion + 2-oxoglutarate  (intracellular)
   Genes: I653_01160 or I653_18925 or I653_11550

16. L-Valine:2-oxoglutarate aminotransferase (MNXR32586_i), EC 2.6.1.42, 2.6.1.6
   3-methyl-2-oxobutanoate + L-glutamate <-> L-valine zwitterion + 2-oxoglutarate  (intracellular)
   Genes: I653_01160 or I653_18925 or I653_11550

17. L-Isoleucine:2-oxoglutarate aminotransferase (MNXR31743_i), EC 2.6.1.42, 2.6.1.67
   2-oxoglutarate + L-isoleucine zwitterion <-> (S)-3-methyl-2-oxovalerate + L-glutamate  (intracellular)
   Genes: I653_01160 or I653_18925 or I653_11550

18. L-Isoleucine:oxygen oxidoreductase (deaminating) (MNXR5949_i), EC 1.4.3.2
   H2O + L-isoleucine zwitterion + dioxygen <-> NH4(+) + hydrogen peroxide + (S)-3-methyl-2-oxovalerate  (intracellular)
   Genes: I653_01160 or I653_18925

19. L-Valine:NAD+ oxidoreductase(deaminating) (MNXR14818_i), EC 1.4.1.23, 1.4.1.9
   H(+) + NADH(2-) + NH4(+) + 3-methyl-2-oxobutanoate <-> L-valine zwitterion + H2O + NAD(+)  (intracellular)
   Genes: I653_11550 or I653_01160 or I653_18925

20. Propanoyl-CoA:carbon-dioxide ligase (ADP-forming) (MNXR4384_i), EC 6.4.1.3
   H(+) + (S)-methylmalonyl-CoA(5-) + ADP + phosphate <-> ATP + bicarbonate + propionyl-CoA(4-)  (intracellular)
   Genes: I653_11465

21. 2-methylpropanoyl-CoA:enzyme N6-(dihydrolipoyl)lysine S-(2-methylpropanoyl)transferase (MNXR15106_i), EC 2.3.1.168
   dihydrolipoylprotein + isobutyryl-CoA <-> CoA + [Dihydrolipoyllysine-residue (2-methylpropanoyl)transferase] S-(2-methylpropanoyl)dihydrolipoyllysine  (intracellular)
   Genes: I653_11525

22. 3-methylbutanoyl-CoA:enzyme N6-(dihydrolipoyl)lysine S-(3-methylbutanoyl)transferase (MNXR15557_i), EC 2.3.1.168
   dihydrolipoylprotein + isovaleryl-CoA <-> CoA + [Dihydrolipoyllysine-residue (2-methylpropanoyl)transferase] S-(3-methylbutanoyl)dihydrolipoyllysine  (intracellular)
   Genes: I653_11525

23. Methylmalonyl-CoA epimerase (MNXR3601_i), EC 5.1.99.1
   (R)-methylmalonyl-CoA(5-) <-> (S)-methylmalonyl-CoA(5-)  (intracellular)
   Genes: I653_11470

Genes: I653_04060, I653_07505, I653_11540, I653_10020, I653_10025, I653_11525, I653_11530, I653_11535, I653_04045, I653_04050, I653_04055, I653_07490, I653_07495, I653_07500, I653_05235, I653_11595, I653_09470, I653_19140, I653_19145, I653_11550, I653_01160, I653_18925, I653_11470, I653_11465, I653_19540